One subsystem of gapfilled (petemeng/metagenomics-best-practices), a genome-scale metabolic model of an organism or community that the file does not name: 21 reactions and 8 genes.
The model file names no subsystems; reactions are grouped by the subsystem or pathway that their identifiers have in BiGG, VMH, KEGG or MetaCyc, so a group may be only a fragment of its pathway.

- Acetyl-CoA + Butyrate (n-C4:0) -> Acetate + Butanoyl-CoA in the cytosol. Acetyl-CoA:butyrate-CoA transferase (EC 2.8.3.8), no gene assigned. MetaNetX MNXR96217.
- N-Acetyl-D-glucosamine 6-phosphate + H2O <-> Acetate + D-Glucosamine 6-phosphate in the cytosol. N-acetylglucosamine-6-phosphate deacetylase (EC 3.5.1.25), no gene assigned. Rhea 22936, 22937; KEGG R02059; MetaNetX MNXR95528.
- D-Glucosamine 6-phosphate + H2O <-> D-Fructose 6-phosphate + Ammonium in the cytosol. Glucosamine-6-phosphate deaminase (EC 3.5.99.6), no gene assigned. KEGG R00765; MetaNetX MNXR99905.
- D-Mannose 6-phosphate <-> D-Fructose 6-phosphate in the cytosol. Mannose-6-phosphate isomerase (EC 5.3.1.8), no gene assigned. KEGG R01819; MetaNetX MNXR101382.
- Glycerol 3-phosphate + NADP+ <-> Dihydroxyacetone phosphate + H+ + NADPH in the cytosol. Glycerol-3-phosphate dehydrogenase (NADP) (EC 1.1.1.94), no gene assigned. Rhea 11096, 11097; KEGG R00844; MetaNetX MNXR99877.
- Glycerol 3-phosphate + H2O -> Glycerol + Phosphate in the cytosol. Glycerol-3-phosphatase (EC 3.1.3.2, 3.1.3.21), encoded by SGB_008__k141_45819_2. KEGG R00841; MetaNetX MNXR99894.
- Glycolate + Menaquinone 8 -> Glyoxylate + Menaquinol 8 in the cytosol. Glycolate oxidase, encoded by SGB_008__k141_23165_1. MetaNetX MNXR100340.
- H+ + Hydroxypyruvate + NADH -> (R)-Glycerate + NAD+ in the cytosol. Hydroxypyruvate reductase (NADH) (EC 1.1.1.26, 1.1.1.29, 1.1.1.81), no gene assigned. Rhea 17905, 17906; KEGG R01388; MetaNetX MNXR100325.
- 2-Oxobutanoate + CoA -> Formate + Propanoyl-CoA in the cytosol. 2-Oxobutanoate formate lyase (EC 2.3.1.54), encoded by SGB_008__k141_11428_3. Rhea 28054, 28055; KEGG R06987; MetaNetX MNXR102135.
- 3-Methylbutanoic acid + Succinyl-CoA <-> Isovaleryl-CoA + Succinate in the cytosol. 3-oxoacid CoA-transferase (Succinyl-CoA: 3-methylbutanoate), no gene assigned. MetaNetX MNXR102149.
- D-Mannose 1-phosphate <-> D-Mannose 6-phosphate in the cytosol. Phosphomannomutase (EC 5.4.2.8), encoded by SGB_008__k141_12262_1 or SGB_008__k141_23444_1. Rhea 11140, 11141; KEGG R01818; MetaNetX MNXR101729.
- H2O + D-Mannose 6-phosphate -> D-Mannose + Phosphate in the cytosol. Mannose 6-phosphate phosphatase, encoded by SGB_008__k141_55449_2. Rhea 28554, 28555; MetaNetX MNXR101671.
- ATP + D-Mannose -> ADP + H+ + D-Mannose 6-phosphate in the cytosol. Hexokinase (D-mannose:ATP) (EC 2.7.1.1, 2.7.1.7), no gene assigned. Rhea 11028, 11029; KEGG R01326; MetaNetX MNXR95795.
- ADP + Propanoyl phosphate <-> ATP + Propionate (n-C3:0) in the cytosol. Propionate kinase (EC 2.7.2.15), no gene assigned. MetaNetX MNXR95897.
- ATP + CoA + Propionate (n-C3:0) -> ADP + Phosphate + Propanoyl-CoA in the cytosol. Acetate-CoA ligase (ADP-forming) (EC 6.2.1.13), encoded by SGB_008__k141_53787_6. MetaNetX MNXR95221.
- 2-Deoxy-D-ribose 1-phosphate <-> 2-Deoxy-D-ribose 5-phosphate in the cytosol. Phosphopentomutase 2 (deoxyribose) (EC 5.4.2.7), no gene assigned. Rhea 25205, 25206; KEGG R02749; MetaNetX MNXR103116.
- 2-Deoxy-D-ribose 5-phosphate -> Acetaldehyde + Glyceraldehyde 3-phosphate in the cytosol. Deoxyribose-phosphate aldolase (EC 4.1.2.4), encoded by SGB_008__k141_41439_2. Rhea 12821, 12822; KEGG R01066; MetaNetX MNXR97787.
- H2O + Alpha-D-Ribose 5-phosphate -> Phosphate + D-Ribose in the cytosol. Ribose 5-phosphate phosphatase, encoded by SGB_008__k141_55449_2. MetaNetX MNXR103410.
- Alpha-D-Galactose 1-phosphate + UDPglucose <-> D-Glucose 1-phosphate + UDPgalactose in the cytosol. UDPglucose--hexose-1-phosphate uridylyltransferase (EC 2.7.7.12), no gene assigned. Rhea 13989, 13990; KEGG R00955; MetaNetX MNXR143436.
- D-Glucose <-> D-Fructose in the cytosol. Xylose isomerase (EC 5.3.1.5), no gene assigned. Rhea 28546, 28547; KEGG R00307; MetaNetX MNXR105254.
- Myo-Inositol + NADP+ <-> 2-Inosose + H+ + NADPH in the cytosol. Ketoinositol reductase, no gene assigned. MetaNetX MNXR100838.

Genes: SGB_008__k141_53787_6, SGB_008__k141_41439_2, SGB_008__k141_45819_2, SGB_008__k141_23165_1, SGB_008__k141_55449_2, SGB_008__k141_11428_3, SGB_008__k141_12262_1, SGB_008__k141_23444_1

Subsystem: Alternate Carbon Metabolism